Path2Models BMID000000141438: Glycolysis / Gluconeogenesis
Organism: Rickettsia heilongjiangensis (strain ATCC VR-1524 / 054)
17 reactions and 10 genes.
The model assigns no subsystems; reactions are grouped by the KEGG pathway of their KEGG reaction, so a group may be only a fragment of its pathway. Arrows are two-way because the pipeline did not curate directions.

- alpha-D-glucose 6-phosphate(2-) <=> beta-D-glucose 6-phosphate(2-) in the intracellular. alpha-D-Glucose 6-phosphate ketol-isomerase (EC 5.1.3.15, 5.3.1.9), no gene assigned. KEGG R02739.
- beta-D-fructofuranose 6-phosphate(2-) <=> beta-D-glucose 6-phosphate(2-) in the intracellular. D-glucose-6-phosphate aldose-ketose-isomerase (EC 5.3.1.9), no gene assigned. KEGG R00771, R03321.
- beta-D-glucose <=> alpha-D-glucose in the intracellular. D-glucose 1-epimerase (EC 5.1.3.3), no gene assigned. KEGG R01602.
- 3-phosphonato-D-glyceroyl phosphate(4-) + ADP <=> 3-phospho-D-glycerate + ATP in the intracellular. ATP:3-phospho-D-glycerate 1-phosphotransferase (EC 2.7.2.3), no gene assigned. KEGG R01512.
- 3-phospho-D-glycerate <=> 2-phospho-D-glycerate in the intracellular. 2-Phospho-D-glycerate 2,3-phosphomutase (EC 5.4.2.1, 5.4.2.4), no gene assigned. KEGG R01518.
- H2O + phosphoenolpyruvate <=> 2-phospho-D-glycerate in the intracellular. 2-phospho-D-glycerate hydro-lyase (phosphoenolpyruvate-forming) (EC 4.2.1.11), no gene assigned. KEGG R00658.
- H(+) + NADH(2-) + 3-phosphonato-D-glyceroyl phosphate(4-) <=> D-glyceraldehyde 3-phosphate + NAD(+) + phosphate in the intracellular. D-glyceraldehyde-3-phosphate:NAD+ oxidoreductase (phosphorylating) (EC 1.2.1.12, 1.2.1.13, 1.2.1.59), no gene assigned. KEGG R01061.
- glycerone phosphate <=> D-glyceraldehyde 3-phosphate in the intracellular. D-glyceraldehyde-3-phosphate aldose-ketose-isomerase (EC 5.3.1.1), no gene assigned. KEGG R01015.
- D-fructofuranose 1,6-bisphosphate(4-) <=> D-glyceraldehyde 3-phosphate + glycerone phosphate in the intracellular. D-fructose-1,6-bisphosphate D-glyceraldehyde-3-phosphate-lyase (glycerone-phosphate-forming) (EC 4.1.2.13), no gene assigned. KEGG R01068, R01070.
- H(+) + NADH(2-) + Enzyme N6-(lipoyl)lysine <=> dihydrolipoylprotein + NAD(+) in the intracellular. enzyme N6-(dihydrolipoyl)lysine:NAD+ oxidoreductase (EC 1.8.1.4), encoded by Rh054_04095 or Rh054_06745 or Rh054_01330 or Rh054_01335 or Rh054_01970 or Rh054_01975 or Rh054_03905. KEGG R07618.
- dihydrolipoylprotein + acetyl-CoA(4-) <=> CoA + [Dihydrolipoyllysine-residue acetyltransferase] S-acetyldihydrolipoyllysine in the intracellular. acetyl-CoA:enzyme N6-(dihydrolipoyl)lysine S-acetyltransferase (EC 2.3.1.12), encoded by Rh054_03905 or Rh054_01970 or Rh054_01975 or Rh054_04095 or Rh054_06745. KEGG R02569.
- H(+) + [Dihydrolipoyllysine-residue acetyltransferase] S-acetyldihydrolipoyllysine + Thiamine diphosphate <=> 2-Hydroxyethyl-ThPP + Enzyme N6-(lipoyl)lysine in the intracellular. R03270 (EC 1.2.4.1), encoded by Rh054_01970 or Rh054_01975 or Rh054_03905 or Rh054_04095 or Rh054_06745. KEGG R03270.
- H(+) + H(+) + pyruvate + Thiamine diphosphate <=> CO(2) + 2-Hydroxyethyl-ThPP in the intracellular. pyruvate:thiamin diphosphate acetaldehydetransferase (decarboxylating) (EC 1.2.4.1, 2.2.1.6, 4.1.1.1), encoded by Rh054_01970 or Rh054_01975 or Rh054_03905 or Rh054_04095 or Rh054_06745 or MetaCyc_GI4V_365_MONOMER or MetaCyc_GI4V_366_MONOMER. KEGG R00014.
- H(+) + CO(2) + reduced ferredoxin + acetyl-CoA(4-) <=> CoA + oxidized ferredoxin + pyruvate in the intracellular. pyruvate:ferredoxin 2-oxidoreductase (CoA-acetylating) (EC 1.2.7.-, 1.2.7.1), encoded by Rh054_01970 or Rh054_01975 or Rh054_03905 or Rh054_04095 or Rh054_06745. KEGG R01196.
- pyruvate + ATP <=> H(+) + ADP + phosphoenolpyruvate in the intracellular. ATP:pyruvate 2-O-phosphotransferase (EC 2.7.1.40), encoded by Rh054_00515. KEGG R00200.
- CO(2) + ADP + phosphoenolpyruvate <=> ATP + oxaloacetate in the intracellular. ATP:oxaloacetate carboxy-lyase (transphosphorylating;phosphoenolpyruvate-forming) (EC 4.1.1.49), no gene assigned. KEGG R00341.
- H2O + D-fructofuranose 1,6-bisphosphate(4-) <=> beta-D-fructofuranose 6-phosphate(2-) + phosphate in the intracellular. D-Fructose-1,6-bisphosphate 1-phosphohydrolase (EC 3.1.3.11), no gene assigned. KEGG R00762, R04780.